Lactobacillus crispatus strain OAB24-B (Tjmoutinho/Lactobacillus): Pyruvate metabolism
Organism: Lactobacillus crispatus
8 reactions and 8 genes.
The model file names no subsystems; reactions are grouped by the subsystem or pathway that their identifiers have in BiGG, VMH, KEGG or MetaCyc, so a group may be only a fragment of its pathway.

1. (R)-Lactate:ferricytochrome-c 2-oxidoreductase (rxn00146_c), EC 1.1.2.4
   2 Cytochrome c3+ + D-Lactate ⇌ Pyruvate + 2 H+ + 2 Cytochrome c2+  (cytosol)
   Genes: 47770__SBML_DOT+SBML_DOT__peg_._1681

2. Pyruvate:oxygen 2-oxidoreductase (phosphorylating) (rxn00152_c), EC 1.2.3.3
   O2 + Phosphate + Pyruvate + H+ → CO2 + H2O2 + Acetylphosphate  (cytosol)
   Genes: 47770__SBML_DOT+SBML_DOT__peg_._1488

3. ATP:pyruvate,water phosphotransferase (rxn00147_c), EC 2.7.9.2
   H2O + ATP + Pyruvate → Phosphate + AMP + Phosphoenolpyruvate + 3 H+  (cytosol)
   Genes: 47770__SBML_DOT+SBML_DOT__peg_._684

4. phosphate:oxaloacetate carboxy-lyase (adding phosphate;phosphoenolpyruvate-forming) (rxn00251_c), EC 4.1.1.31
   Phosphate + Oxaloacetate + H+ ⇌ H2O + CO2 + Phosphoenolpyruvate  (cytosol)
   Genes: 47770__SBML_DOT+SBML_DOT__peg_._1295

5. (R)-Lactate:NAD+ oxidoreductase (rxn00500_c), EC 1.1.1.28
   NAD + D-Lactate ⇌ NADH + Pyruvate + H+  (cytosol)
   Genes: 47770__SBML_DOT+SBML_DOT__peg_._1681 or 47770__SBML_DOT+SBML_DOT__peg_._1681

6. (S)-Lactate:ferricytochrome-c 2-oxidoreductase (rxn00145_c), EC 1.1.2.3
   2 Cytochrome c3+ + L-Lactate ⇌ Pyruvate + 2 H+ + 2 Cytochrome c2+  (cytosol)
   Genes: 47770__SBML_DOT+SBML_DOT__peg_._1733 or 47770__SBML_DOT+SBML_DOT__peg_._1765 or 47770__SBML_DOT+SBML_DOT__peg_._794

7. oxaloacetate carboxy-lyase (pyruvate-forming) (rxn00162_c), EC 1.1.1.38, 1.1.1.40, 4.1.1.112
   Oxaloacetate + H+ → CO2 + Pyruvate  (cytosol)
   Genes: 47770__SBML_DOT+SBML_DOT__peg_._94

8. Pyruvaldehyde:NAD+ oxidoreductase (rxn00149_c), EC 1.2.1.22, 1.2.1.23, 1.2.1.3
   H2O + NAD + 2-Oxopropanal → NADH + Pyruvate + 2 H+  (cytosol)